Path2Models BMID000000140516: Reactions with no subsystem
Organism: Cellvibrio gilvus (strain ATCC 13127 / NRRL B-14078)
16 reactions and 27 genes.

1. succinate:acceptor oxidoreductase (MNXR56677_i), EC 1.3.99.1
   AH2 + fumarate(2-) <-> succinate(2-) + an oxidized electron acceptor  (intracellular)
   Genes: Celgi_2522 or Celgi_2523 or Celgi_2524 or Celgi_2525
   KEGG R00412

2. O3-acetyl-L-serine:thiosulfate 2-amino-2-carboxyethyltransferase (reducing, L-cysteine-forming) (MNXR15807_i), EC 2.5.1.47, 2.5.1.49, 4.2.99.8
   H(+) + thioredoxin + trioxidosulfanidosulfate(1-) + O-acetyl-L-serine zwitterion <-> thioredoxin disulfide + acetate + L-cysteine zwitterion + HSO(3)(-)  (intracellular)
   Genes: Celgi_2186 or Celgi_0348
   KEGG R04859

3. citrate oxaloacetate-lyase (forming acetate from the pro-S carboxymethyl group of citrate) (MNXR1171_i), EC 4.1.3.6
   citrate <-> acetate + oxaloacetate  (intracellular)
   Genes: Celgi_0719
   KEGG R00362

4. methanol:hydrogen-peroxide oxidoreductase (MNXR4427_i), EC 1.11.1.21, 1.11.1.6, 1.11.1.7
   2 H2O + formaldehyde <-> methanol + hydrogen peroxide  (intracellular)
   Genes: Celgi_1968
   KEGG R00602

5. Cystathionine L-homocysteine-lyase (deaminating) (MNXR14767_i), EC 4.4.1.8
   H2O + cystathionine <-> homocysteine zwitterion + NH4(+) + pyruvate  (intracellular)
   Genes: Celgi_0093
   KEGG R01285

6. 2-Acetolactate pyruvate-lyase (carboxylating) (MNXR56370_i), EC 2.2.1.6
   pyruvate + 2-Hydroxyethyl-ThPP <-> H(+) + 2-acetyllactate + Thiamine diphosphate  (intracellular)
   Genes: Celgi_2382 or Celgi_2383
   KEGG R03050, R04672

7. pyruvate:NAD+ 2-oxidoreductase (CoA-acetylating) (MNXR4132_i), EC 1.2.1.-, 1.2.1.51, 1.2.4.1, 1.8.1.4, 2.3.1.12
   CoA + pyruvate + NAD(+) <-> NADH(2-) + CO(2) + acetyl-CoA(4-)  (intracellular)
   Genes: Celgi_1360 or Celgi_1398 or Celgi_1480 or Celgi_2365 or Celgi_2508 or Celgi_3089 or Celgi_3090 or Celgi_3091
   KEGG R00209

8. Acetyl-CoA:carbon-dioxide ligase (ADP-forming) (MNXR48676_i), EC 6.4.1.2
   acetyl-CoA(4-) + Carboxybiotin-carboxyl-carrier protein <-> malonyl-CoA(5-) + Holo-[carboxylase]  (intracellular)
   Genes: Celgi_2501
   KEGG R04386

9. biotin-carboxyl-carrier-protein:carbon-dioxide ligase (ADP-forming) (MNXR48675_i), EC 6.3.4.14
   ATP + bicarbonate + Holo-[carboxylase] <-> Carboxybiotin-carboxyl-carrier protein + ADP + phosphate  (intracellular)
   Genes: Celgi_2501
   KEGG R04385

10. 2-Oxoglutarate dehydrogenase complex (MNXR595_i), EC 1.2.1.52, 1.2.4.2, 1.8.1.4, 2.3.1.61
   CoA + 2-oxoglutarate + NAD(+) <-> NADH(2-) + CO(2) + succinyl-CoA(5-)  (intracellular)
   Genes: Celgi_1397 or Celgi_1398 or Celgi_2334 or Celgi_2365 or Celgi_2508
   KEGG R08549

11. 2-oxoglutarate:[dihydrolipoyllysine-residue succinyltransferase]-lipoyllysine 2-oxidoreductase (decarboxylating, acceptor-succinylating) (MNXR48458_i), EC 1.2.4.2
   2 H(+) + 2-oxoglutarate + Enzyme N6-(lipoyl)lysine <-> CO(2) + [Dihydrolipoyllysine-residue succinyltransferase] S-succinyldihydrolipoyllysine  (intracellular)
   Genes: Celgi_1397 or Celgi_1398 or Celgi_2334 or Celgi_2365 or Celgi_2508
   KEGG R01700

12. RXN-13158.c (MNXR5662_i), EC 1.1.1.85
   NAD(+) + (2R,3S)-3-isopropylmalate(2-) <-> NADH(2-) + CO(2) + 4-methyl-2-oxopentanoate  (intracellular)
   Genes: Celgi_2379
   KEGG R10052

13. L-Histidinol:NAD+ oxidoreductase (MNXR2968_i), EC 1.1.1.23
   3 H(+) + 2 NADH(2-) + L-histidine zwitterion <-> L-histidinol(1+) + H2O + 2 NAD(+)  (intracellular)
   Genes: Celgi_1982
   KEGG R01158

14. citrate hydroxymutase (MNXR30608_i), EC 4.2.1.3
   isocitrate(3-) <-> citrate  (intracellular)
   Genes: Celgi_1469
   KEGG R01324

15. 3-isopropylmalate dehydratase (MNXR6217_i), EC 4.2.1.33
   (2S)-2-isopropylmalate(2-) <-> (2R,3S)-3-isopropylmalate(2-)  (intracellular)
   Genes: Celgi_1148 or Celgi_1149
   KEGG R10170

16. BIOMASS_REACTION
   glycine + L-tyrosine zwitterion + L-aspartate(1-) + L-lysinium(1+) + L-threonine zwitterion + L-isoleucine zwitterion + L-leucine zwitterion + L-valine zwitterion + L-argininium(1+) + L-asparagine zwitterion + glutamate(1-) + L-glutamine zwitterion + L-proline + L-histidine zwitterion + L-alanine zwitterion + L-serine + L-cysteine zwitterion + L-methionine zwitterion + L-phenylalanine + L-tryptophan zwitterion + AMP + GMP(3-) + CMP + UMP(2-) + dAMP + dGMP(2-) + dCMP(2-) + dTMP + glycogen + ATP -> ADP + phosphate + biomass  (biomass)